Glycine, serine and threonine metabolism in Eutrema salsugineum
Subsystem of Eutrema_salsugineum_SEED_model (dengxiao01/model_contorl), a genome-scale metabolic model of Eutrema salsugineum. It holds 24 reactions and 31 genes.
The model file names no subsystems; reactions are grouped by the subsystem or pathway that their identifiers have in BiGG, VMH, KEGG or MetaCyc, so a group may be only a fragment of its pathway.

1. Glycine:2-oxoglutarate aminotransferase, EC 2.6.1.4, 2.6.1.44
   2-Oxoglutarate + Glycine <-> L-Glutamate + Glyoxalate  (stroma_0)
   Genes: (Thhalv10007514m or Thhalv10018474m) or (Thhalv10007514m or Thhalv10022711m or Thhalv10025073m or Thhalv10018474m or Thhalv10016589m)

2. 3-Phosphoserine:2-oxoglutarate aminotransferase, EC 2.6.1.52
   2-Oxoglutarate + phosphoserine <-> L-Glutamate + 3-Phosphonooxypyruvate  (stroma_0)
   Genes: Thhalv10025259m or Thhalv10023021m

3. 3-Phospho-D-glycerate:NAD+ 2-oxidoreductase, EC 1.1.1.95
   NAD + 3-Phosphoglycerate <-> NADH + H+ + 3-Phosphonooxypyruvate  (stroma_0)
   Genes: Thhalv10007072m

4. Glycine:2-oxoglutarate aminotransferase, EC 2.6.1.4, 2.6.1.44
   2-Oxoglutarate + Glycine <-> L-Glutamate + Glyoxalate  (mitochondria_0)
   Genes: Thhalv10007514m or Thhalv10022711m or Thhalv10025073m or Thhalv10018474m or Thhalv10016589m

5. ATP:L-aspartate 4-phosphotransferase, EC 2.7.2.4
   ATP + L-Aspartate <-> ADP + 4-Phospho-L-aspartate  (stroma_0)
   Genes: Thhalv10024340m or Thhalv10013112m or Thhalv10006741m or Thhalv10020441m or Thhalv10013157m

6. L-Aspartate-4-semialdehyde:NADP+ oxidoreductase (phosphorylating), EC 1.2.1.11
   NADP + Phosphate + L-Aspartate4-semialdehyde <-> NADPH + H+ + 4-Phospho-L-aspartate  (stroma_0)
   Genes: Thhalv10007952m

7. O phospho L serine phosphohydrolase d0, EC 3.1.3.3
   H2O + phosphoserine <-> Phosphate + L-Serine  (stroma_0)
   Genes: Thhalv10008334m

8. 5,10-Methylenetetrahydrofolate:glycine hydroxymethyltransferase, EC 2.1.2.1
   H2O + Glycine + 5-10-Methylenetetrahydrofolate <-> L-Serine + Tetrahydrofolate  (stroma_0)
   Genes: Thhalv10025102m or Thhalv10018408m or Thhalv10003888m or Thhalv10024934m or Thhalv10024908m or Thhalv10007136m or Thhalv10024909m

9. L threonine acetaldehyde lyase glycine forming, EC 4.1.2.5
   L-Threonine <-> Glycine + Acetaldehyde  (cytosol_0)
   Genes: (Thhalv10021036m or Thhalv10008026m) or (Thhalv10021036m or Thhalv10008026m)

10. 5,10-Methylenetetrahydrofolate:glycine hydroxymethyltransferase, EC 2.1.2.1
   H2O + Glycine + 5-10-Methylenetetrahydrofolate <-> L-Serine + Tetrahydrofolate  (cytosol_0)
   Genes: Thhalv10025102m or Thhalv10018408m or Thhalv10003888m or Thhalv10024934m or Thhalv10024908m or Thhalv10007136m or Thhalv10024909m

11. serine racemase, EC 5.1.1.10, 5.1.1.18
   L-Serine <-> D-Serine  (cytosol_0)
   Genes: Thhalv10028795m

12. D-serine ammonia-lyase, EC 4.3.1.18
   D-Serine -> NH3 + Pyruvate  (cytosol_0)
   Genes: Thhalv10028795m

13. 5,10-Methylenetetrahydrofolate:glycine hydroxymethyltransferase, EC 2.1.2.1
   H2O + Glycine + 5-10-Methylenetetrahydrofolate <-> L-Serine + Tetrahydrofolate  (mitochondria_0)
   Genes: Thhalv10025102m or Thhalv10018408m or Thhalv10003888m or Thhalv10024934m or Thhalv10024908m or Thhalv10007136m or Thhalv10024909m

14. D Glycerate NAD plus 2 oxidoreductase d0, EC 1.1.1.26, 1.1.1.29, 1.1.1.81
   NAD + Glycerate <-> NADH + H+ + Hydroxypyruvate  (stroma_0)
   Genes: Thhalv10018534m

15. D Glycerate NAD plus 2 oxidoreductase x0, EC 1.1.1.26, 1.1.1.29, 1.1.1.81
   NAD + Glycerate <-> NADH + H+ + Hydroxypyruvate  (peroxisome_0)
   Genes: Thhalv10018534m

16. L-Serine:glyoxylate aminotransferase, EC 2.6.1.45
   Glyoxalate + L-Serine <-> Glycine + Hydroxypyruvate  (peroxisome_0)
   Genes: Thhalv10022711m

17. Glycine:2-oxoglutarate aminotransferase, EC 2.6.1.4, 2.6.1.44
   2-Oxoglutarate + Glycine <-> L-Glutamate + Glyoxalate  (peroxisome_0)
   Genes: (Thhalv10007514m or Thhalv10018474m) or (Thhalv10007514m or Thhalv10022711m or Thhalv10025073m or Thhalv10018474m or Thhalv10016589m)

18. ATP:(R)-glycerate 3-phosphotransferase, EC 2.7.1.31
   ATP + Glycerate -> ADP + H+ + 3-Phosphoglycerate  (stroma_0)
   Genes: Thhalv10018540m

19. L-Homoserine:NAD+ oxidoreductase, EC 1.1.1.3
   NAD + L-Homoserine <-> NADH + H+ + L-Aspartate4-semialdehyde  (stroma_0)
   Genes: (Thhalv10024340m or Thhalv10013112m or Thhalv10006741m or Thhalv10020441m or Thhalv10013157m) or (Thhalv10024340m or Thhalv10006741m)

20. L-Homoserine:NADP+ oxidoreductase, EC 1.1.1.3
   NADP + L-Homoserine <-> NADPH + H+ + L-Aspartate4-semialdehyde  (stroma_0)
   Genes: (Thhalv10024340m or Thhalv10013112m or Thhalv10006741m or Thhalv10020441m or Thhalv10013157m) or (Thhalv10024340m or Thhalv10006741m)

21. L-Aspartate-4-semialdehyde:NADP+ oxidoreductase (phosphorylating), EC 1.2.1.11
   NADP + Phosphate + L-Aspartate4-semialdehyde <-> NADPH + H+ + 4-Phospho-L-aspartate  (cytosol_0)
   Genes: Thhalv10007952m

22. homoserine kinase d0, EC 2.7.1.39
   ATP + L-Homoserine -> ADP + H+ + O-Phospho-L-homoserine  (stroma_0)
   Genes: Thhalv10022738m

23. O phospho L homoserine phosphate lyase adding waterL threonine forming d0, EC 4.2.3.1, 4.2.99.2
   H2O + O-Phospho-L-homoserine <-> Phosphate + L-Threonine  (stroma_0)
   Genes: Thhalv10018411m or Thhalv10024890m

24. L threonine ammonia lyase 2 oxobutanoate forming d0, EC 4.3.1.19
   L-Threonine -> NH3 + 2-Oxobutyrate  (stroma_0)
   Genes: Thhalv10020316m

Genes: Thhalv10028795m, Thhalv10007514m, Thhalv10018474m, Thhalv10022711m, Thhalv10025073m, Thhalv10016589m, Thhalv10024340m, Thhalv10013112m, Thhalv10006741m, Thhalv10020441m, Thhalv10013157m, Thhalv10008334m, Thhalv10021036m, Thhalv10008026m, Thhalv10025102m, Thhalv10018408m, Thhalv10003888m, Thhalv10024934m, Thhalv10024908m, Thhalv10007136m, Thhalv10024909m, Thhalv10020316m, Thhalv10018534m, Thhalv10018411m, Thhalv10024890m, Thhalv10007072m, Thhalv10018540m, Thhalv10007952m, Thhalv10025259m, Thhalv10023021m, Thhalv10022738m